AGORA2 Staphylococcus aureus M0547: Terpenoid backbone biosynthesis
Organism: Staphylococcus aureus M0547
8 reactions and 5 genes.

- Glyceraldehyde 3-phosphate + H+ + Pyruvate → CO2 + 1-deoxy-D-xylulose 5-phosphate in the cytosol. 1-deoxy-D-xylulose 5-phosphate synthase (EC 4.1.3.37), no gene assigned.
- 2-trans,6-trans,10-trans-geranylgeranyl diphosphate(3-) + Isopentenyl diphosphate → all-trans-Pentaprenyl diphosphate + Diphosphate in the cytosol. geranylgeranyltranstransferase (EC 2.5.1.81), encoded by U1U_RS15095 or U1U_RS15105.
- Isopentenyl diphosphate + all-trans-Pentaprenyl diphosphate → all-trans-Hexaprenyl diphosphate + Diphosphate in the cytosol. trans-pentaprenyltranstransferase (EC 2.5.1.90), encoded by U1U_RS15095 or U1U_RS15105.
- all-trans-Hexaprenyl diphosphate + Isopentenyl diphosphate → all-trans-Heptaprenyl diphosphate + Diphosphate in the cytosol. trans-hexaprenyltranstransferase (EC 2.5.1.30), encoded by U1U_RS15095 and U1U_RS15105.
- all-trans-Heptaprenyl diphosphate + Isopentenyl diphosphate → all-trans-Octaprenyl diphosphate + Diphosphate in the cytosol. all-trans-Heptaprenyltransferase (EC 2.5.1.90), no gene assigned.
- 2-C-methyl-D-erythritol 4-phosphate + CTP + H+ → 4-(cytidine 5-diphospho)-2-C-methyl-D-erythritol + Diphosphate in the cytosol. 2-C-methyl-D-erythritol 4-phosphate cytidylyltransferase (EC 2.7.7.60), encoded by U1U_RS09130 or U1U_RS09150.
- 4-(cytidine 5-diphospho)-2-C-methyl-D-erythritol + ATP → 2-phospho-4-(cytidine 5-diphospho)-2-C-methyl-D-erythritol + ADP + H+ in the cytosol. 4-(cytidine 5-diphospho)-2-C-methyl-D-erythritol kinase (EC 2.7.1.148), encoded by U1U_RS10230.
- Farnesyl diphosphate + 4 Isopentenyl diphosphate → all-trans-Heptaprenyl diphosphate + 4 Diphosphate in the cytosol. prenyl transferase (EC 2.5.1.30), no gene assigned.

Genes: U1U_RS10230, U1U_RS15095, U1U_RS15105, U1U_RS09130, U1U_RS09150